Transport, mitochondrial membrane in an organism or community that the file does not name
Subsystem of Genome-scale model of Yarrowia lipolytica (edkerk/YarrowiaLipolytica-GEM), a genome-scale metabolic model of an organism or community that the file does not name. It holds 9 reactions.

reaction | equation | compartment | EC | gene rule | PMID
H2O transport, cytoplasm-mitochondrial membrane | H2O [cytoplasm] <=> H2O [mitochondrial membrane] | several | - | - | -
carbon dioxide transport, cytoplasm-mitochondrial membrane | carbon dioxide [cytoplasm] <=> carbon dioxide [mitochondrial membrane] | several | - | - | -
palmitoleoyl-CoA transport, cytoplasm-mitochondrial membrane | palmitoleoyl-CoA [cytoplasm] <=> palmitoleoyl-CoA [mitochondrial membrane] | several | - | - | -
oleoyl-CoA transport, cytoplasm-mitochondrial membrane | oleoyl-CoA [cytoplasm] <=> oleoyl-CoA [mitochondrial membrane] | several | - | - | -
palmitate transport, mitochondrial membrane-cytoplasm | palmitate [mitochondrial membrane] <=> palmitate [cytoplasm] | several | - | - | -
stearate transport, mitochondrial membrane-cytoplasm | stearate [mitochondrial membrane] <=> stearate [cytoplasm] | several | - | - | -
coenzyme A transport, mitochondrial membrane-cytoplasm | coenzyme A [mitochondrial membrane] <=> coenzyme A [cytoplasm] | several | - | - | -
diglyceride transport, mitochondrial membrane-cytoplasm | diglyceride [mitochondrial membrane] <=> diglyceride [cytoplasm] | several | - | - | -
linoleoyl-CoA transport, cytoplasm-mitochondrial membrane | linoleoyl-CoA [cytoplasm] <=> linoleoyl-CoA [mitochondrial membrane] | several | - | - | -